A KEGG organism pathway
Organism: Salmonella enterica subsp. enterica serovar Typhimurium DT104 (Prokaryotes > Bacteria > Enterobacteria > Salmonella)
Genes are placed on KEGG's reference pathway by orthology. The organism may not use every step.

[Reaction sequence 1]
(1) L-Glutamate => gamma-L-Glutamyl-L-cysteine. ATP + L-Glutamate + L-Cysteine <=> ADP + Orthophosphate + gamma-L-Glutamyl-L-cysteine (R00894, EC 6.3.2.2). Catalysed by glutamate---cysteine ligase: gshA (DT104_28201); glutamate---cysteine ligase / carboxylate-amine ligase: DT104_06111.
(2) gamma-L-Glutamyl-L-cysteine => Glutathione. ATP + gamma-L-Glutamyl-L-cysteine + Glycine <=> ADP + Orthophosphate + Glutathione (R00497, EC 6.3.2.3). Catalysed by glutathione synthase: gshB (DT104_30921).

[Further reactions]
  5-Oxoproline => L-Glutamate. ATP + 5-Oxoproline + 2 H2O <=> ADP + Orthophosphate + L-Glutamate (R00251, EC 3.5.2.9). Catalysed by 5-oxoprolinase (ATP-hydrolysing) subunit A: DT104_07361; 5-oxoprolinase (ATP-hydrolysing) subunit B: DT104_07341; 5-oxoprolinase (ATP-hydrolysing) subunit C: DT104_07351.
  NADPH + Glutathione disulfide => NADP+ + Glutathione. 2 Glutathione + NADP+ <=> Glutathione disulfide + NADPH + H+ (R00115, EC 1.8.1.7). Catalysed by glutathione reductase (NADPH): gor (DT104_35801).
  Glutathione => Glutathione disulfide. Hydrogen peroxide + 2 Glutathione <=> Glutathione disulfide + 2 H2O (R00274, EC 1.11.1.9). Catalysed by glutathione peroxidase: btuE (DT104_13181).
  Glutathione => Cys-Gly + L-Glutamate. Glutathione + H2O <=> Cys-Gly + L-Glutamate (R00494, EC 3.4.19.13). Catalysed by gamma-glutamyltranspeptidase / glutathione hydrolase: ggt (DT104_35341).
  Cys-Gly => Glycine + L-Cysteine. Cys-Gly + H2O <=> L-Cysteine + Glycine (R00899, EC 3.4.11.1, 3.4.11.2, 3.4.11.23, 3.4.13.-). Catalysed by leucyl aminopeptidase: DT104_44671; aminopeptidase N: pepN (DT104_10401); dipeptidase D: pepD (DT104_03161); PepB aminopeptidase: pepB (DT104_25881).
  Glutathione + L-Amino acid => (5-L-Glutamyl)-L-amino acid + Cys-Gly. Glutathione + L-Amino acid <=> Cys-Gly + (5-L-Glutamyl)-L-amino acid (R01262, EC 2.3.2.2). Catalysed by gamma-glutamyltranspeptidase / glutathione hydrolase: ggt.
  Spermidine + Glutathione => Glutathionylspermidine. ATP + Glutathione + Spermidine <=> ADP + Orthophosphate + Glutathionylspermidine (R01917, EC 6.3.1.8). Catalysed by glutathionylspermidine amidase/synthetase: gsp (DT104_31351).
  Glutathionylspermidine => Spermidine + Glutathione. Glutathionylspermidine + H2O <=> Glutathione + Spermidine (R01918, EC 3.5.1.78). Catalysed by glutathionylspermidine amidase/synthetase: gsp.
  RX + Glutathione => R-S-Glutathione. RX + Glutathione <=> Halide + R-S-Glutathione (R03522, EC 2.5.1.18). Catalysed by glutathione S-transferase: gst (DT104_14241), DT104_42621, yliJ (DT104_08771), DT104_24041.
  R-S-Glutathione => R-S-Cysteinylglycine + L-Glutamate. R-S-Glutathione + H2O <=> R-S-Cysteinylglycine + L-Glutamate (R03916, EC 2.3.2.2). Catalysed by gamma-glutamyltranspeptidase / glutathione hydrolase: ggt.
  R-S-Cysteinylglycine => S-Substituted L-cysteine + Glycine. R-S-Cysteinylglycine + H2O <=> S-Substituted L-cysteine + Glycine (R04951, EC 3.4.11.1, 3.4.11.2, 3.4.11.23, 3.4.13.-). Catalysed by leucyl aminopeptidase: DT104_44671; aminopeptidase N: pepN; dipeptidase D: pepD; PepB aminopeptidase: pepB.
  NADP+ => NADPH. Isocitrate + NADP+ <=> 2-Oxoglutarate + CO2 + NADPH + H+ (R00267, EC 1.1.1.42). Catalysed by isocitrate dehydrogenase: icdA (DT104_12181).
  NADP+ => NADPH. 6-Phospho-D-gluconate + NADP+ <=> D-Ribulose 5-phosphate + CO2 + NADPH + H+ (R01528, EC 1.1.1.44). Catalysed by 6-phosphogluconate dehydrogenase: gnd (DT104_21401).
  NADP+ => NADPH. beta-D-Glucose 6-phosphate + NADP+ <=> D-Glucono-1,5-lactone 6-phosphate + NADPH + H+ (R02736, EC 1.1.1.363, 1.1.1.49). Catalysed by glucose-6-phosphate 1-dehydrogenase: zwf (DT104_19011).
  L-Ornithine => Putrescine. L-Ornithine <=> Putrescine + CO2 (R00670, EC 4.1.1.17). Catalysed by ornithine decarboxylase: speF (DT104_07241), speC (DT104_31111).
  Putrescine => Spermidine. S-Adenosylmethioninamine + Putrescine <=> 5'-Methylthioadenosine + Spermidine (R01920, EC 2.5.1.16). Catalysed by spermidine synthase: speE (DT104_01711).
  Cadaverine => Aminopropylcadaverine. S-Adenosylmethioninamine + Cadaverine <=> 5'-Methylthioadenosine + Aminopropylcadaverine (R08359, EC 2.5.1.16). Catalysed by spermidine synthase: speE.

The pathway described above: Glutathione metabolism - Salmonella enterica subsp. enterica serovar Typhimurium DT104
KEGG pathway send00480
Class: Metabolism > Metabolism of other amino acids

[Modules complete in this genome]
  Glutathione biosynthesis, glutamate => glutathione (M00118)
